One subsystem of AGORA2 Salmonella enterica subsp enterica serovar Heidelberg str CFSAN00326, a genome-scale metabolic model of Salmonella enterica subsp enterica serovar Heidelberg str CFSAN00326, version 2.01: 13 reactions and 13 genes.

reaction | equation | compartment | EC | gene rule | PMID
3,4-Dihydroxy-2-butanone-4-phosphate synthase | D-ribulose 5-phosphate(2-) => 3,4-dihydroxy-2-butanone 4-phosphate + Formate + proton | cytosol | 4.1.99.12 | 1182168.3.1881_6.peg | -
riboflavin synthase | 4-(1-D-Ribitylamino)-5-aminouracil + 3,4-dihydroxy-2-butanone 4-phosphate => 6,7-Dimethyl-8-(1-D-ribityl)lumazine + 2 Water + hydrogenphosphate | cytosol | 2.5.1.9 | 1182168.3.4537_8.peg | -
riboflavin synthase | 2 6,7-Dimethyl-8-(1-D-ribityl)lumazine => 4-(1-D-Ribitylamino)-5-aminouracil + Riboflavin | cytosol | 2.5.1.9 | 1182168.3.3010_10.peg | -
Riboflavin Kinase | ATP + Riboflavin => ADP + FMN + proton | cytosol | 2.7.1.26 | 1182168.3.3657_17_19.peg | -
FMN Adenylyltransferase | ATP + FMN + proton => Flavin adenine dinucleotide oxidized + Diphosphate | cytosol | 2.7.7.2 | 1182168.3.3657_17_19.peg | -
diaminohydroxyphosphoribosylaminopryrimidine deaminase (25drapp) | 2,5-Diamino-6-(ribosylamino)-4-(3H)-pyrimidinone 5-phosphate + Water + proton => 5-Amino-6-(5-phosphoribosylamino)uracil + Ammonium | cytosol | 3.5.4.26 | 1182168.3.4538_2_5.peg | -
5-amino-6-(5-phosphoribosylamino)uracil reductase | 5-Amino-6-(5-phosphoribosylamino)uracil + proton + Nicotinamide adenine dinucleotide phosphate - reduced => 5-Amino-6-(5-phosphoribitylamino)uracil + Nicotinamide adenine dinucleotide phosphate | cytosol | 1.1.1.193 | 1182168.3.4538_2_5.peg | -
pyrimidine phosphatase | 5-Amino-6-(5-phosphoribitylamino)uracil + Water => 4-(1-D-Ribitylamino)-5-aminouracil + hydrogenphosphate | cytosol | 3.1.3.- | - | -
Ferroxidase | 4 Fe2+ + 4 proton + O2 => 4 Fe3+ + 2 Water | cytosol | 1.16.3.1 | CFSAN00326_RS35635 | -
GTP cyclohydrolase II | GTP + 3 Water => 2,5-Diamino-6-hydroxy-4-(5-phosphoribosylamino)-pyrimidine + Formate + 2 proton + Diphosphate | cytosol | 3.5.4.25 | 1182168.3.4119.peg | -
diaminohydroxyphosphoribosylaminopyrimidine deaminase | 2,5-Diamino-6-hydroxy-4-(5-phosphoribosylamino)-pyrimidine + Water + proton => 5-Amino-6-(5-phosphoribosylamino)uracil + Ammonium | cytosol | 3.5.4.26 | CFSAN00326_RS45390 and CFSAN00326_RS45390 | -
GTP diphosphokinase | ATP + GTP => AMP + Guanosine 3-diphosphate 5-triphosphate + proton | cytosol | 2.7.6.5 | CFSAN00326_RS36740 or CFSAN00326_RS31445 | -
5-Nucleotidase (dTMP) | Water + NMN => hydrogenphosphate + N-Ribosylnicotinamide | cytosol | 3.1.3.35, 3.1.3.5, 3.1.3.89 | (CFSAN00326_RS45010 or CFSAN00326_RS29155) or CFSAN00326_RS39490 | -

Subsystem: Vitamin B2 metabolism